One subsystem of Path2Models BMID000000141987, a genome-scale metabolic model of Acinetobacter calcoaceticus (strain PHEA-2): 28 reactions and 35 genes.
The model assigns no subsystems; reactions are grouped by the KEGG pathway of their KEGG reaction, so a group may be only a fragment of its pathway. Arrows are two-way because the pipeline did not curate directions.

- alpha-D-mannose 1-phosphate(2-) <=> D-mannopyranose 6-phosphate(2-) in the intracellular. D-mannose 6-phosphate 1,6-phosphomutase (EC 5.4.2.8), encoded by algC [BDGL_000151] or manB [BDGL_002990] or MetaCyc_GH86_158_MONOMER.
- beta-D-fructofuranose 6-phosphate(2-) <=> D-mannopyranose 6-phosphate(2-) in the intracellular. D-mannose-6-phosphate aldose-ketose-isomerase (EC 5.3.1.8), no gene assigned.
- UDP-D-glucose(2-) <=> UDP-alpha-D-galactose in the intracellular. UDP-glucose 4-epimerase (EC 5.1.3.2), encoded by galE [BDGL_001476] or galE [BDGL_002987] or MetaCyc_GH86_1488_MONOMER or MetaCyc_GH86_2394_MONOMER or MetaCyc_GH86_3041_MONOMER.
- alpha-D-galactose 1-phosphate(2-) + UDP-D-glucose(2-) <=> alpha-D-glucose 1-phosphate(2-) + UDP-alpha-D-galactose in the intracellular. UDP-glucose:alpha-D-galactose-1-phosphate uridylyltransferase (EC 2.7.7.12), no gene assigned.
- alpha-D-glucose 6-phosphate(2-) <=> alpha-D-glucose 1-phosphate(2-) in the intracellular. alpha-D-Glucose 1-phosphate 1,6-phosphomutase (EC 5.4.2.10, 5.4.2.2, 5.4.2.5, 5.4.2.6, 5.4.2.8), encoded by algC [BDGL_000151].
- H(+) + diphosphate(3-) + UDP-D-glucose(2-) <=> H(+) + UTP (3-) + alpha-D-glucose 1-phosphate(2-) in the intracellular. UTP:alpha-D-glucose-1-phosphate uridylyltransferase (EC 2.7.7.9), encoded by galU [BDGL_002984] or MetaCyc_GH86_3038_MONOMER.
- H(+) + diphosphate(3-) + UDP-N-acetyl-alpha-D-glucosamine(2-) <=> H(+) + UTP (3-) + N-acetyl-alpha-D-glucosamine 1-phosphate(2-) in the intracellular. UTP:N-acetyl-alpha-D-glucosamine-1-phosphate uridylyltransferase (EC 2.7.7.23), encoded by glmU [BDGL_002864] or MetaCyc_GH86_2918_MONOMER.
- H(+) + CoA + N-acetyl-alpha-D-glucosamine 1-phosphate(2-) <=> acetyl-CoA(4-) + alpha-D-glucosamine 1-phosphate(1-) in the intracellular. Acetyl-CoA:D-glucosamine-1-phosphate N-acetyltransferase (EC 2.3.1.157), encoded by glmU [BDGL_002864] or MetaCyc_GH86_2918_MONOMER.
- H(+) + CoA + UDP-2,3-diacetamido-2,3-dideoxy-alpha-D-glucuronate <=> acetyl-CoA(4-) + UDP-2-acetamido-3-amino-2,3-dideoxy-alpha-D-glucuronate in the intracellular. acetyl-CoA:UDP-2-acetamido-3-amino-2,3-dideoxy-alpha-D-glucuronate 3-N-acetyltransferase (EC 2.3.1.201, 2.3.1.-), encoded by wbpD [BDGL_002973].
- 2-oxoglutarate + UDP-2-acetamido-3-amino-2,3-dideoxy-alpha-D-glucuronate <=> UDP-2-acetamido-2-deoxy-alpha-D-ribo-hex-3-uluronate + L-glutamate in the intracellular. UDP-2-acetamido-3-amino-2,3-dideoxy-alpha-D-glucuronate:2-oxoglutarate aminotransferase (EC 2.6.1.-, 2.6.1.98), encoded by degT [BDGL_002974].
- H(+) + NADH(2-) + UDP-2-acetamido-2-deoxy-alpha-D-ribo-hex-3-uluronate <=> UDP-N-2-acetamido-2-deoxy-alpha-D-glucuronate + NAD(+) in the intracellular. UDP-N-acetyl-2-amino-2-deoxy-alpha-D-glucuronate:NAD+ 3-oxidoreductase (EC 1.1.1.-, 1.1.1.335), encoded by BDGL_002972.
- H2O + 2 NAD(+) + UDP-N-acetyl-alpha-D-galactosamine <=> 2 H(+) + H(+) + 2 NADH(2-) + UDP-N-2-acetamido-2-deoxy-alpha-D-glucuronate in the intracellular. R06894 (EC 1.1.1.-), encoded by vipA [BDGL_002971].
- H2O + UDP-D-glucose(2-) + 2 NAD(+) <=> 3 H(+) + 2 NADH(2-) + UDP-alpha-D-glucuronate(3-) in the intracellular. UDP-glucose:NAD+ 6-oxidoreductase (EC 1.1.1.22), encoded by udg [BDGL_002985] or MetaCyc_GH86_3025_MONOMER or MetaCyc_GH86_3039_MONOMER.
- H(+) + NADH(2-) + UDP-N-acetyl-3-O-(1-carboxylatovinyl)-alpha-D-glucosamine <=> UDP-N-acetyl-alpha-D-muramate + NAD(+) in the intracellular. UDP-N-acetylmuramate:NADP+ oxidoreductase (EC 1.1.1.158), encoded by murB [BDGL_001519].
- H2O + 2 NAD(+) + GDP-alpha-D-mannose <=> 3 H(+) + 2 NADH(2-) + GDP-D-mannuronate in the intracellular. GDP-D-mannose:NAD+ 6-oxidoreductase (EC 1.1.1.132), encoded by MetaCyc_GH86_3025_MONOMER.
- H(+) + UDP-N-acetyl-3-O-(1-carboxylatovinyl)-alpha-D-glucosamine + NADPH <=> NADP(+) + UDP-N-acetyl-alpha-D-muramate in the intracellular. UDP-N-acetylmuramate:NADP+ oxidoreductase (EC 1.1.1.158), encoded by murB [BDGL_001519] or MetaCyc_GH86_1531_MONOMER.
- H(+) + CDP-4-dehydro-3,6-dideoxy-D-glucose(2-) + NADPH <=> CDP-alpha-D-abequose + NADP(+) in the intracellular. CDP-abequose:NADP+ 4-oxidoreductase (EC 1.1.1.341, 4.2.1.-), encoded by MetaCyc_GH86_2843_MONOMER.
- L-glutamine zwitterion + beta-D-fructofuranose 6-phosphate(2-) <=> 2-ammonio-2-deoxy-D-glucopyranose 6-phosphate(1-) + L-glutamate in the intracellular. L-glutamine:D-fructose-6-phosphate isomerase (deaminating) (EC 2.6.1.16), encoded by glmS [BDGL_002865] or npdA [BDGL_000920] or MetaCyc_GH86_2919_MONOMER.
- alpha-D-glucosamine 1-phosphate(1-) <=> 2-ammonio-2-deoxy-D-glucopyranose 6-phosphate(1-) in the intracellular. D-Glucosamine 1-phosphate 1,6-phosphomutase (EC 5.4.2.10, 5.4.2.2), encoded by glmM [BDGL_002787] or MetaCyc_GH86_2841_MONOMER.
- H2O + 2-ammonio-2-deoxy-D-glucopyranose 6-phosphate(1-) <=> NH4(+) + beta-D-fructofuranose 6-phosphate(2-) in the intracellular. D-glucosamine-6-phosphate aminohydrolase (ketol isomerizing) (EC 3.5.99.6), encoded by npdA [BDGL_000920] or glmS [BDGL_002865].
- beta-D-fructofuranose 6-phosphate(2-) <=> alpha-D-glucose 6-phosphate(2-) in the intracellular. alpha-D-Glucose 6-phosphate ketol-isomerase (EC 5.3.1.9), encoded by pgi [BDGL_002986] or MetaCyc_GH86_3040_MONOMER.
- H2O + UDP-N-acetyl-alpha-D-glucosamine(2-) <=> H(+) + UDP + N-acetyl-alpha-D-mannosamine in the intracellular. UDP-N-acetyl-D-glucosamine 2-epimerase (EC 3.2.1.-, 3.2.1.183, 5.1.3.14), encoded by wecB [BDGL_002979] or MetaCyc_GH86_3033_MONOMER.
- UDP-N-acetyl-alpha-D-glucosamine(2-) <=> UDP-N-acetyl-alpha-D-mannosamine in the intracellular. UDP-N-acetyl-D-glucosamine 2-epimerase (EC 5.1.3.14), encoded by wecB [BDGL_002979] or MetaCyc_GH86_3033_MONOMER.
- UDP-N-acetyl-alpha-D-glucosamine(2-) + phosphoenolpyruvate <=> UDP-N-acetyl-3-O-(1-carboxylatovinyl)-alpha-D-glucosamine + phosphate in the intracellular. Phosphoenolpyruvate:UDP-N-acetyl-D-glucosamine 1-carboxyvinyl-transferase (EC 2.5.1.7), encoded by murA [BDGL_003534] or MetaCyc_GH86_3605_MONOMER.
- N,N'-diacetylchitobiose + H2O <=> 2 N-acetyl-D-glucosamine in the intracellular. chitobiose N-acetylglucosaminohydrolase (EC 3.2.1.52), encoded by nagZ [BDGL_003405].
- (R)-lactate + N-acetyl-D-glucosamine 6-phosphate <=> N-acetyl-beta-muramate 6-phosphate + H2O in the intracellular. N-acetylmuramate 6-phosphate hydro-lyase (N-acetyl-D-glucosamine 6-phosphate forming) (EC 4.2.1.126), no gene assigned.
- H2O + chitin <=> acetate + chitosan in the intracellular. Chitin amidohydrolase (EC 3.5.1.41), encoded by MetaCyc_GH86_2401_MONOMER or MetaCyc_GH86_2873_MONOMER.
- H(+) + GTP + alpha-D-mannose 1-phosphate(2-) <=> diphosphate(3-) + GDP-alpha-D-mannose in the intracellular. GTP:alpha-D-mannose-1-phosphate guanylyltransferase (EC 2.7.7.13), no gene assigned.

Genes: pgi, MetaCyc_GH86_3040_MONOMER, algC, galU, MetaCyc_GH86_3038_MONOMER, udg, MetaCyc_GH86_3025_MONOMER, MetaCyc_GH86_3039_MONOMER, manB, MetaCyc_GH86_158_MONOMER, galE, MetaCyc_GH86_1488_MONOMER, MetaCyc_GH86_2394_MONOMER, MetaCyc_GH86_3041_MONOMER, glmS, npdA, MetaCyc_GH86_2919_MONOMER, glmU, MetaCyc_GH86_2918_MONOMER, wecB, MetaCyc_GH86_3033_MONOMER, glmM, MetaCyc_GH86_2841_MONOMER, murA, MetaCyc_GH86_3605_MONOMER, murB, MetaCyc_GH86_1531_MONOMER, nagZ, vipA, BDGL_002972, degT, wbpD, MetaCyc_GH86_2401_MONOMER, MetaCyc_GH86_2873_MONOMER, MetaCyc_GH86_2843_MONOMER

Subsystem: Amino sugar and nucleotide sugar metabolism